Purine catabolism in Clostridium bifermentans ATCC 19299
Subsystem of AGORA2 Clostridium bifermentans ATCC 19299, a genome-scale metabolic model of Clostridium bifermentans ATCC 19299, version 2.01. It holds 12 reactions and 13 genes.

1. 5aizc decarboxylase, EC 4.1.1.21
   5-amino-1-(5-phospho-D-ribosyl)imidazole-4-carboxylate + H+ -> 5-amino-1-(5-phospho-D-ribosyl)imidazole + CO2  (cytosol)
   Genes: (unknown gene and g.208271.CDS.122) or g.208271.CDS.122
   MetaNetX MNXR81638

2. Adenosine Deaminase, EC 3.5.4.4
   Adenosine + H2O + H+ -> Inosine + Ammonium  (cytosol)
   Genes: g.208271.CDS.2457
   Rhea 24411; KEGG R01560; MetaNetX MNXR95432

3. Purine-Nucleoside Phosphorylase (Inosine), EC 2.4.2.1, 2.4.2.15
   Inosine + phosphate <-> Hypoxanthine + alpha-D-Ribose 1-phosphate  (cytosol)
   Genes: g.208271.CDS.2259 or g.208271.CDS.1418 or g.208271.CDS.367
   Rhea 27649; KEGG R01863; MetaNetX MNXR103347

4. Purine-Nucleoside Phosphorylase (Deoxyinosine), EC 2.4.2.1, 2.4.2.4
   Deoxyinosine + phosphate <-> 2-Deoxy-D-ribose 1-phosphate + Hypoxanthine  (cytosol)
   Genes: g.208271.CDS.1418 or g.208271.CDS.367 or g.208271.CDS.2259
   Rhea 27753; KEGG R02748; MetaNetX MNXR103348

5. Purine-Nucleoside Phosphorylase (Deoxyadenosine), EC 2.4.2.1
   2-deoxyadenosine + phosphate <-> 2-Deoxy-D-ribose 1-phosphate + Adenine  (cytosol)
   Genes: g.208271.CDS.1418 or g.208271.CDS.367 or g.208271.CDS.2259
   Rhea 27745; KEGG R02557; MetaNetX MNXR103344

6. Purine-Nucleoside Phosphorylase (Deoxyguanosine), EC 2.4.2.1, 2.4.2.4
   Deoxyguanosine + phosphate <-> 2-Deoxy-D-ribose 1-phosphate + Guanine  (cytosol)
   Genes: g.208271.CDS.2259 or g.208271.CDS.367 or g.208271.CDS.1418
   Rhea 27741; KEGG R01969; MetaNetX MNXR103346

7. Guanine Deaminase, EC 3.5.4.3
   Guanine + H2O + H+ -> Ammonium + Xanthine  (cytosol)
   Genes: (g.208271.CDS.3361 or g.208271.CDS.2999) or g.208271.CDS.2457
   Rhea 14668; KEGG R01676; MetaNetX MNXR100464

8. xanthine phosphoribosyltransferase, EC 2.4.2.22, 2.4.2.8
   5-Phospho-alpha-D-ribose 1-diphosphate + Xanthine -> Diphosphate + Xanthosine 5-phosphate  (cytosol)
   Genes: (g.208271.CDS.2553 or g.208271.CDS.2289) or g.208271.CDS.1685
   KEGG R02142; MetaNetX MNXR105243

9. Xanthine:NAD+ Oxidoreductase, EC 1.17.1.4
   H2O + NAD+ + Xanthine -> H+ + NADH + Urate  (cytosol)
   Genes: unknown genes and g.208271.CDS.2217
   MetaNetX MNXR5348

10. Purine-Nucleoside Phosphorylase (Guanosine), EC 2.4.2.1, 2.4.2.15
   Guanosine + phosphate <-> Guanine + alpha-D-Ribose 1-phosphate  (cytosol)
   Genes: g.208271.CDS.2259 or g.208271.CDS.367 or g.208271.CDS.1418
   Rhea 13236; KEGG R02147; MetaNetX MNXR103345

11. adenosine hydrolase, EC 3.2.2.8
   Adenosine + H2O -> Adenine + D-ribose  (cytosol)
   Genes: g.208271.CDS.721
   MetaNetX MNXR68287

12. allantoinase, EC 3.5.2.5
   Allantoin + H2O -> allantoate + H+  (cytosol)
   Genes: g.208271.CDS.3104
   MetaNetX MNXR81659

Genes: g.208271.CDS.122, g.208271.CDS.2457, g.208271.CDS.721, g.208271.CDS.3104, g.208271.CDS.3361, g.208271.CDS.2999, g.208271.CDS.1418, g.208271.CDS.367, g.208271.CDS.2259, g.208271.CDS.2553, g.208271.CDS.2289, g.208271.CDS.1685, g.208271.CDS.2217